One subsystem of KBase model GCF_000015505.1, a genome-scale metabolic model of Polaromonas naphthalenivorans CJ2: 7 reactions and 5 genes.
The model file names no subsystems; reactions are grouped by the subsystem or pathway that their identifiers have in BiGG, VMH, KEGG or MetaCyc, so a group may be only a fragment of its pathway.

1. 5-methyltetrahydrofolate:NADP+ oxidoreductase, EC 1.5.1.20
   NADP + 5-Methyltetrahydrofolate <=> NADPH + H+ + 5-10-Methylenetetrahydrofolate  (cytosol)
   Genes: PNAP_RS02440
   KEGG R01224

2. 5,10-methylenetetrahydrofolate:NADP+ oxidoreductase, EC 1.5.1.5
   NADP + 5-10-Methylenetetrahydrofolate <=> NADPH + 5-10-Methenyltetrahydrofolate  (cytosol)
   Genes: PNAP_RS08900
   KEGG R01220

3. 5,10-Methenyltetrahydrofolate 5-hydrolase(decyclizing), EC 3.5.4.9
   H2O + 5-10-Methenyltetrahydrofolate <=> H+ + 10-Formyltetrahydrofolate  (cytosol)
   Genes: PNAP_RS08900
   KEGG R01655

4. 5-methyltetrahydrofolate:NAD+ oxidoreductase, EC 1.5.1.20
   NAD + 5-Methyltetrahydrofolate <=> NADH + H+ + 5-10-Methylenetetrahydrofolate  (cytosol)
   Genes: PNAP_RS02440
   KEGG R07168

5. 5-Formyltetrahydrofolate cyclo-ligase (ADP-forming), EC 6.3.3.2
   ATP + 5-Formyltetrahydrofolate => ADP + Phosphate + 5-10-Methenyltetrahydrofolate  (cytosol)
   Genes: PNAP_RS02625
   KEGG R02301

6. 5,6,7,8-Tetrahydrofolate:NADP+ oxidoreductase, EC 1.5.1.3
   NADP + Tetrahydrofolate <=> NADPH + H+ + Dihydrofolate  (cytosol)
   Genes: PNAP_RS02575 or PNAP_RS13850
   KEGG R00939

7. Dihydrofolate:NADP+ oxidoreductase, EC 1.5.1.3
   NADP + Dihydrofolate <=> NADPH + H+ + Folate  (cytosol)
   Genes: PNAP_RS02575 or PNAP_RS13850
   KEGG R02236

Genes: PNAP_RS02440, PNAP_RS08900, PNAP_RS02625, PNAP_RS02575, PNAP_RS13850

Subsystem: One carbon pool by folate